One subsystem of AGORA2 Escherichia coli DEC6D, a genome-scale metabolic model of Escherichia coli DEC6D, version 2.01: 13 reactions and 20 genes.

1. S-Alkyl-L-cysteine S-oxide alkyl-sulfenate-lyase
   S-Alkyl-L-cysteine S-oxide <-> 2-aminoacrylic acid + Alkyl sulfenate  (cytosol)
   Genes: BC03_RS06510

2. Adenosine phosphosulfate reductase (Menaquinol), EC 1.8.4.8
   Menaquinol 8 + Phosphoadenosine phosphosulfate -> 2 H+ + Menaquinone 8 + adenosine 3,5-bismonophosphate(4-) + Sulfite  (cytosol)
   Genes: 868163.3.3335_12.peg

3. sulfite reductase (NADPH2), EC 1.8.1.2
   5 H+ + 3 NADPH + Sulfite -> 3 H2O + Hydrogen sulfide + 3 NADP+  (cytosol)
   Genes: 868163.3.3336_14.peg or 868163.3.3337_15.peg

4. Thiosulfate thiol sulfurtransferase
   2 Reduced glutathione + thiosulfate(2-) <-> Oxidized glutathione + Hydrogen sulfide + Sulfite  (cytosol)
   Genes: WP_000577988.1

5. Thiosulfate Sulfurtransferase, EC 2.8.1.1
   hydrogen cyanide + thiosulfate(2-) <-> H+ + Sulfite + thiocyanate  (cytosol)
   Genes: BC03_RS04585

6. thiol-containing-reductant:hydroperoxide oxidoreductase
   2 Aryl thiol + Hydroperoxide <-> H2O + alcohol + Oxidized thiol-containing reductant (R-S-S-R)  (cytosol)
   Genes: WP_001068682.1

7. S-Methyl-3-phospho-1-thio-D-glycerate phosphohydrolase
   H2O + S-Methyl-3-phospho-1-thio-D-glycerate <-> H+ + S-Methyl-1-thio-D-glycerate + phosphate  (cytosol)
   Genes: WP_001031729.1 or BC03_RS04790

8. Sulfoacetaldehyde acetyltransferase, EC 2.3.3.15
   phosphate + Sulfoacetaldehyde -> Acetyl phosphate + H+ + Sulfite  (cytosol)
   Genes: WP_001285927.1 or BC03_RS19890

9. Sulfate adenyltransferase, EC 2.7.7.4
   ATP + GTP + H2O + sulfate -> 5-adenylyl sulfate(2-) + GDP + phosphate + Diphosphate  (cytosol)
   Genes: (WP_000372108.1 or BC03_RS07890) and BC03_RS07895

10. Taurine dioxygenase, EC 1.14.11.17
   2-Oxoglutarate + O2 + Taurine -> Aminoacetaldehyde + CO2 + H+ + Sulfite + Succinate  (cytosol)
   Genes: BC03_RS19730

11. FMN-dependent monooxygenase taurine
   Reduced FMN + O2 + Taurine -> Aminoacetaldehyde + FMN + H2O + H+ + Sulfite  (cytosol)
   Genes: WP_000056006.1 or BC03_RS16940

12. AMP,sulfite:thioredoxin-disulfide oxidoreductase(adenosine-5-phosphosulfate-forming), EC 1.8.4.10
   H2O + Phosphoadenosine phosphosulfate + Reduced thioredoxin -> AMP + 2 H+ + phosphate + Sulfite + Oxidized thioredoxin  (cytosol)
   Genes: unknown gene and BC03_RS07820

13. Thioredoxin reductase (EC 1.8.1.9)
   H+ + NADPH + Oxidized thioredoxin <-> NADP+ + Reduced thioredoxin  (cytosol)
   Genes: WP_000537418.1 or BC03_RS17180

Subsystem: Sulfur metabolism